Metabolic pathways - Spinacia oleracea (spinach) (part 2 of 13)
KEGG pathway soe01100
Organism: Spinacia oleracea (spinach) (Eukaryotes > Plants > Eudicots > Goosefoot family)
Genes are placed on KEGG's reference pathway by orthology. The organism may not use every step.
Only part of this genome's gene assignments is listed here.

[N-glycan precursor biosynthesis (module M00055, complete in this genome)]
Step 15: (Glc)2 (GlcNAc)2 (Man)9 (PP-Dol)1 <=> (Glc)3 (GlcNAc)2 (Man)9 (PP-Dol)1. Dolichyl D-glucosyl phosphate + G10599 <=> Dolichyl phosphate + G00008 (R06264, EC 2.4.1.256). Catalysed by alpha-1,2-glucosyltransferase: 110775635.

[Reductive pentose phosphate cycle (Calvin cycle) (module M00165, complete in this genome)]
Step 1: CO2 + D-Ribulose 1,5-bisphosphate <=> 3-Phospho-D-glycerate. D-Ribulose 1,5-bisphosphate + CO2 + H2O <=> 2 3-Phospho-D-glycerate (R00024, EC 4.1.1.39). Catalysed by ribulose-bisphosphate carboxylase large chain: rbcL (2715621); ribulose-bisphosphate carboxylase small chain: 110780027, 110798992, 110798993, 110799000.
Step 2: 3-Phospho-D-glycerate <=> 3-Phospho-D-glyceroyl phosphate. ATP + 3-Phospho-D-glycerate <=> ADP + 3-Phospho-D-glyceroyl phosphate (R01512, EC 2.7.2.3). Catalysed by phosphoglycerate kinase: 110802147, 110804414, 110804423.
Step 3: 3-Phospho-D-glyceroyl phosphate <=> D-Glyceraldehyde 3-phosphate. D-Glyceraldehyde 3-phosphate + Orthophosphate + NAD+ <=> 3-Phospho-D-glyceroyl phosphate + NADH + H+ (R01061, EC 1.2.1.12). Catalysed by glyceraldehyde 3-phosphate dehydrogenase (phosphorylating): 110793804, 110793898, 110803273. Alternatively: D-Glyceraldehyde 3-phosphate + Orthophosphate + NADP+ <=> 3-Phospho-D-glyceroyl phosphate + NADPH + H+ (R01063, EC 1.2.1.13). Catalysed by glyceraldehyde-3-phosphate dehydrogenase (NADP+) (phosphorylating): 110790548, 110805429.
Step 4: D-Glyceraldehyde 3-phosphate <=> Glycerone phosphate (R01015, EC 5.3.1.1). Catalysed by triosephosphate isomerase (TIM): 110776032, 110786512, 110794829.
Step 5: D-Glyceraldehyde 3-phosphate + Glycerone phosphate <=> D-Fructose 1,6-bisphosphate. D-Fructose 1,6-bisphosphate <=> Glycerone phosphate + D-Glyceraldehyde 3-phosphate (R01068, EC 4.1.2.13). Catalysed by fructose-bisphosphate aldolase, class I: 110778464, 110782089, 110786983, 110789721, 110792711, 110798352.
Step 6: D-Fructose 1,6-bisphosphate <=> D-Fructose 6-phosphate. D-Fructose 1,6-bisphosphate + H2O <=> D-Fructose 6-phosphate + Orthophosphate (R00762, EC 3.1.3.11). Catalysed by fructose-1,6-bisphosphatase I: 110797013, 110801425, 110804252.
Step 7: D-Fructose 6-phosphate + D-Glyceraldehyde 3-phosphate <=> D-Erythrose 4-phosphate + D-Xylulose 5-phosphate (R01067, EC 2.2.1.1). Catalysed by transketolase: 110782409, 110803155.
Step 8: D-Erythrose 4-phosphate + Glycerone phosphate <=> Sedoheptulose 1,7-bisphosphate. Sedoheptulose 1,7-bisphosphate <=> Glycerone phosphate + D-Erythrose 4-phosphate (R01829, EC 4.1.2.13). Catalysed by fructose-bisphosphate aldolase, class I: 110778464, 110782089, 110786983, 110789721, 110792711, 110798352.
Step 9: From the product of step 7: D-Erythrose 4-phosphate + D-Fructose 6-phosphate <=> Sedoheptulose 7-phosphate + D-Glyceraldehyde 3-phosphate. Sedoheptulose 7-phosphate + D-Glyceraldehyde 3-phosphate <=> D-Erythrose 4-phosphate + D-Fructose 6-phosphate (R08575, EC 2.2.1.2). Catalysed by transaldolase: 110785777, 110795238.
Step 10: From the product of step 8: Sedoheptulose 1,7-bisphosphate <=> Sedoheptulose 7-phosphate. Sedoheptulose 1,7-bisphosphate + H2O <=> Sedoheptulose 7-phosphate + Orthophosphate (R01845, EC 3.1.3.37). Catalysed by sedoheptulose-bisphosphatase: 110805656.
Step 11: Sedoheptulose 7-phosphate + D-Glyceraldehyde 3-phosphate <=> D-Ribose 5-phosphate + D-Xylulose 5-phosphate (R01641, EC 2.2.1.1). Catalysed by transketolase: 110782409, 110803155.
Step 12: D-Ribose 5-phosphate <=> D-Ribulose 5-phosphate (R01056, EC 5.3.1.6). Catalysed by ribose 5-phosphate isomerase A: 110778183, 110796513.
Step 13: From the product of step 11: D-Xylulose 5-phosphate <=> D-Ribulose 5-phosphate. D-Ribulose 5-phosphate <=> D-Xylulose 5-phosphate (R01529, EC 5.1.3.1). Catalysed by ribulose-phosphate 3-epimerase: 110796619, 110799621.
Step 14: D-Ribulose 5-phosphate <=> D-Ribulose 1,5-bisphosphate. ATP + D-Ribulose 5-phosphate <=> ADP + D-Ribulose 1,5-bisphosphate (R01523, EC 2.7.1.19). Catalysed by phosphoribulokinase: 110791203.

[Monolignol biosynthesis, phenylalanine/tyrosine => monolignol (module M00039, complete in this genome)]
Step 1: L-Phenylalanine <=> trans-Cinnamate. L-Phenylalanine <=> trans-Cinnamate + Ammonia (R00697, EC 4.3.1.24). Catalysed by phenylalanine ammonia-lyase: 110796050.
Step 2: trans-Cinnamate <=> 4-Coumarate. trans-Cinnamate + [Reduced NADPH---hemoprotein reductase] + Oxygen <=> 4-Coumarate + [Oxidized NADPH---hemoprotein reductase] + H2O (R02253, EC 1.14.14.91). Catalysed by trans-cinnamate 4-monooxygenase: 110783961, 110797393.
Step 3: New starting compound: L-Tyrosine <=> 4-Coumarate. Reaction R00737.
Step 4: 4-Coumarate <=> p-Coumaroyl-CoA. ATP + 4-Coumarate + CoA <=> AMP + Diphosphate + p-Coumaroyl-CoA (R01616, EC 6.2.1.12). Catalysed by 4-coumarate--CoA ligase: 110785690, 110786106, 110789944, 110791236, 110792876, 110805019.
Step 5: p-Coumaroyl-CoA <=> 4-Hydroxycinnamyl aldehyde. 4-Hydroxycinnamyl aldehyde + CoA + NADP+ <=> p-Coumaroyl-CoA + NADPH + H+ (R01615, EC 1.2.1.44). Catalysed by cinnamoyl-CoA reductase: 110801263, 110805090.
Step 6: 4-Hydroxycinnamyl aldehyde <=> 4-Coumaryl alcohol. 4-Hydroxycinnamyl aldehyde + NADPH + H+ <=> 4-Coumaryl alcohol + NADP+ (R07437, EC 1.1.1.195). Catalysed by cinnamyl-alcohol dehydrogenase: 110776457, 110782766, 110792128, 110796659; cinnamyl-alcohol dehydrogenase: 110786519, 110799309, 110801321.
Step 7: From the product of step 4: p-Coumaroyl-CoA <=> 4-Coumaroylshikimate. p-Coumaroyl-CoA + Shikimate <=> CoA + 4-Coumaroylshikimate (R02416, EC 2.3.1.133). Catalysed by shikimate O-hydroxycinnamoyltransferase: 110775950, 110782847, 110783404, 110786280, 110787836, 110794219, 110797736, 110801780, 110803480, 110806241, 130459330.
Step 8: 4-Coumaroylshikimate <=> 5-O-Caffeoylshikimic acid. 4-Coumaroylshikimate + [Reduced NADPH---hemoprotein reductase] + Oxygen <=> 5-O-Caffeoylshikimic acid + [Oxidized NADPH---hemoprotein reductase] + H2O (R06582, EC 1.14.14.96). Catalysed by 5-O-(4-coumaroyl)-D-quinate 3'-monooxygenase: 110778982, 110779503, 110799229.
Step 9: 5-O-Caffeoylshikimic acid <=> Caffeoyl-CoA. 5-O-Caffeoylshikimic acid + CoA <=> Caffeoyl-CoA + Shikimate (R07433, EC 2.3.1.133). Catalysed by shikimate O-hydroxycinnamoyltransferase: 110775950, 110782847, 110783404, 110786280, 110787836, 110794219, 110797736, 110801780, 110803480, 110806241, 130459330.
Step 10: Caffeoyl-CoA <=> Feruloyl-CoA. S-Adenosyl-L-methionine + Caffeoyl-CoA <=> S-Adenosyl-L-homocysteine + Feruloyl-CoA (R01942, EC 2.1.1.104). Catalysed by caffeoyl-CoA O-methyltransferase: 110779299, 110782641, 110794362, 110800103, 110800104, 110802224, 110803457, 110803466.
Step 11: Feruloyl-CoA <=> Coniferyl aldehyde. Coniferyl aldehyde + CoA + NADP+ <=> Feruloyl-CoA + NADPH + H+ (R02193, EC 1.2.1.44). Catalysed by cinnamoyl-CoA reductase: 110801263, 110805090.
Step 12: Coniferyl aldehyde <=> Coniferyl alcohol. Coniferyl alcohol + NADP+ <=> Coniferyl aldehyde + NADPH + H+ (R02593, EC 1.1.1.195). Catalysed by cinnamyl-alcohol dehydrogenase: 110776457, 110782766, 110792128, 110796659; cinnamyl-alcohol dehydrogenase: 110786519, 110799309, 110801321.
Step 13: From the product of step 11: Coniferyl aldehyde <=> 5-Hydroxyconiferaldehyde. Coniferyl aldehyde + NADPH + H+ + Oxygen <=> 5-Hydroxyconiferaldehyde + NADP+ + H2O (R06572, EC 1.14.13.-). Catalysed by ferulate-5-hydroxylase: 110789712, 110804038.
Step 14: 5-Hydroxyconiferaldehyde <=> Sinapoyl aldehyde. 5-Hydroxyconiferaldehyde + S-Adenosyl-L-methionine <=> Sinapoyl aldehyde + S-Adenosyl-L-homocysteine (R06576, EC 2.1.1.68). Catalysed by caffeic acid 3-O-methyltransferase / acetylserotonin O-methyltransferase / flavone 3'-O-methyltransferase: 110778083, 110780238, 110784083, 110784177, 110784196, 110785731, 110785749, 110797580, 110797596, 110797628, 110801392.
Step 15: Sinapoyl aldehyde <=> Sinapyl alcohol. Sinapyl alcohol + NADP+ <=> Sinapoyl aldehyde + NADPH + H+ (R03918, EC 1.1.1.195). Catalysed by cinnamyl-alcohol dehydrogenase: 110776457, 110782766, 110792128, 110796659; cinnamyl-alcohol dehydrogenase: 110786519, 110799309, 110801321.

[Tocopherol/tocotorienol biosynthesis, homogentisate + phytyl/geranylgeranyl-PP => tocopherol/tocotorienol (module M00112, complete in this genome)]
Step 1: Phytyl diphosphate + Homogentisate <=> 2-Methyl-6-phytylquinol. Phytyl diphosphate + Homogentisate <=> 2-Methyl-6-phytylquinol + Diphosphate + CO2 (R07500, EC 2.5.1.115). Catalysed by homogentisate phytyltransferase / homogentisate geranylgeranyltransferase: 110785014, 110798399.
Step 2: 2-Methyl-6-phytylquinol <=> 2,3-Dimethyl-5-phytylquinol. 2-Methyl-6-phytylquinol + S-Adenosyl-L-methionine <=> 2,3-Dimethyl-5-phytylquinol + S-Adenosyl-L-homocysteine (R07501, EC 2.1.1.295). Catalysed by MPBQ/MSBQ methyltransferase: 110783632.
Step 3: 2,3-Dimethyl-5-phytylquinol <=> gamma-Tocopherol (R07502, EC 5.5.1.24). Catalysed by tocopherol cyclase: 110775274.
Step 4: gamma-Tocopherol <=> alpha-Tocopherol. S-Adenosyl-L-methionine + gamma-Tocopherol <=> S-Adenosyl-L-homocysteine + alpha-Tocopherol (R07236, EC 2.1.1.95). Catalysed by tocopherol O-methyltransferase: 110793113.
Step 5: From the product of step 1: 2-Methyl-6-phytylquinol <=> delta-Tocopherol (R07503, EC 5.5.1.24). Catalysed by tocopherol cyclase: 110775274.
Step 6: delta-Tocopherol <=> beta-Tocopherol. delta-Tocopherol + S-Adenosyl-L-methionine <=> beta-Tocopherol + S-Adenosyl-L-homocysteine (R07504, EC 2.1.1.95). Catalysed by tocopherol O-methyltransferase: 110793113.
Step 7: From the substrate of step 1: Geranylgeranyl diphosphate + Homogentisate <=> 6-Geranylgeranyl-2-methylbenzene-1,4-diol. Geranylgeranyl diphosphate + Homogentisate <=> Diphosphate + 6-Geranylgeranyl-2-methylbenzene-1,4-diol + CO2 (R10708, EC 2.5.1.116). Catalysed by homogentisate phytyltransferase / homogentisate geranylgeranyltransferase: 110785014, 110798399.
Step 8: 6-Geranylgeranyl-2-methylbenzene-1,4-diol <=> 6-Geranylgeranyl-2,3-dimethylbenzene-1,4-diol. S-Adenosyl-L-methionine + 6-Geranylgeranyl-2-methylbenzene-1,4-diol <=> S-Adenosyl-L-homocysteine + 6-Geranylgeranyl-2,3-dimethylbenzene-1,4-diol (R10710, EC 2.1.1.295). Catalysed by MPBQ/MSBQ methyltransferase: 110783632.
Step 9: 6-Geranylgeranyl-2,3-dimethylbenzene-1,4-diol <=> gamma-Tocotrienol. gamma-Tocotrienol <=> 6-Geranylgeranyl-2,3-dimethylbenzene-1,4-diol (R10624, EC 5.5.1.24). Catalysed by tocopherol cyclase: 110775274.
Step 10: gamma-Tocotrienol <=> alpha-Tocotrienol. S-Adenosyl-L-methionine + gamma-Tocotrienol <=> S-Adenosyl-L-homocysteine + alpha-Tocotrienol (R10491, EC 2.1.1.95). Catalysed by tocopherol O-methyltransferase: 110793113.
Step 11: From the product of step 7: 6-Geranylgeranyl-2-methylbenzene-1,4-diol <=> delta-Tocotrienol. delta-Tocotrienol <=> 6-Geranylgeranyl-2-methylbenzene-1,4-diol (R10623, EC 5.5.1.24). Catalysed by tocopherol cyclase: 110775274.
Step 12: delta-Tocotrienol <=> beta-Tocotrienol. S-Adenosyl-L-methionine + delta-Tocotrienol <=> S-Adenosyl-L-homocysteine + beta-Tocotrienol (R10492, EC 2.1.1.95). Catalysed by tocopherol O-methyltransferase: 110793113.

[Tetrahydrofolate biosynthesis, GTP => THF (module M00126, complete in this genome)]
Step 1: GTP <=> Formamidopyrimidine nucleoside triphosphate. GTP + H2O <=> Formamidopyrimidine nucleoside triphosphate (R00428, EC 3.5.4.16). Catalysed by GTP cyclohydrolase IA: 110803219, 110803227.
Step 2: Formamidopyrimidine nucleoside triphosphate <=> 2,5-Diaminopyrimidine nucleoside triphosphate. Formamidopyrimidine nucleoside triphosphate + H2O <=> 2,5-Diaminopyrimidine nucleoside triphosphate + Formate (R05046, EC 3.5.4.16). Catalysed by GTP cyclohydrolase IA: 110803219, 110803227.
Step 3: 2,5-Diaminopyrimidine nucleoside triphosphate <=> 2,5-Diamino-6-(5'-triphosphoryl-3',4'-trihydroxy-2'-oxopentyl)-amino-4-oxopyrimidine (R05048, EC 3.5.4.16). Catalysed by GTP cyclohydrolase IA: 110803219, 110803227.
Step 4: 2,5-Diamino-6-(5'-triphosphoryl-3',4'-trihydroxy-2'-oxopentyl)-amino-4-oxopyrimidine <=> 7,8-Dihydroneopterin 3'-triphosphate. 7,8-Dihydroneopterin 3'-triphosphate + H2O <=> 2,5-Diamino-6-(5'-triphosphoryl-3',4'-trihydroxy-2'-oxopentyl)-amino-4-oxopyrimidine (R04639, EC 3.5.4.16). Catalysed by GTP cyclohydrolase IA: 110803219, 110803227.
Step 5: 7,8-Dihydroneopterin 3'-triphosphate <=> Dihydroneopterin phosphate. Reaction R04638.
Step 6: Dihydroneopterin phosphate <=> 7,8-Dihydroneopterin. Reaction R04621.
* Alternative to steps 5-6: 7,8-Dihydroneopterin 3'-triphosphate <=> 7,8-Dihydroneopterin. 7,8-Dihydroneopterin 3'-triphosphate + 3 H2O <=> 7,8-Dihydroneopterin + 3 Orthophosphate (R04620, EC 3.1.3.1). Catalysed by alkaline phosphatase D: 110775621.
Step 7: 7,8-Dihydroneopterin <=> 6-(Hydroxymethyl)-7,8-dihydropterin. 7,8-Dihydroneopterin <=> Glycolaldehyde + 6-(Hydroxymethyl)-7,8-dihydropterin (R03504, EC 4.1.2.25). Catalysed by 7,8-dihydroneopterin aldolase/epimerase/oxygenase: 110800517.
Step 8: 6-(Hydroxymethyl)-7,8-dihydropterin <=> 6-Hydroxymethyl-7,8-dihydropterin diphosphate. ATP + 6-(Hydroxymethyl)-7,8-dihydropterin <=> AMP + 6-Hydroxymethyl-7,8-dihydropterin diphosphate (R03503, EC 2.7.6.3). Catalysed by 2-amino-4-hydroxy-6-hydroxymethyldihydropteridine diphosphokinase / dihydropteroate synthase: 110785434.
Step 9: From the product of step 7: 6-(Hydroxymethyl)-7,8-dihydropterin <=> Dihydropteroate. 6-(Hydroxymethyl)-7,8-dihydropterin + 4-Aminobenzoate <=> Dihydropteroate + H2O (R03066, EC 2.5.1.15). Catalysed by 2-amino-4-hydroxy-6-hydroxymethyldihydropteridine diphosphokinase / dihydropteroate synthase: 110785434.
Step 10: From the product of step 8: 6-Hydroxymethyl-7,8-dihydropterin diphosphate <=> Dihydropteroate. 6-Hydroxymethyl-7,8-dihydropterin diphosphate + 4-Aminobenzoate <=> Diphosphate + Dihydropteroate (R03067, EC 2.5.1.15). Catalysed by 2-amino-4-hydroxy-6-hydroxymethyldihydropteridine diphosphokinase / dihydropteroate synthase: 110785434.
Step 11: Dihydropteroate <=> Dihydrofolate. ATP + Dihydropteroate + L-Glutamate <=> ADP + Orthophosphate + Dihydrofolate (R02237, EC 6.3.2.12, 6.3.2.17). Catalysed by folylpolyglutamate synthase: 110785484, 110792990; dihydrofolate synthase: 110780071.
Step 12: Dihydrofolate <=> Tetrahydrofolate. Tetrahydrofolate + NAD+ <=> Dihydrofolate + NADH + H+ (R00936, EC 1.5.1.3). Catalysed by dihydrofolate reductase / thymidylate synthase: 110803064. Alternatively: Tetrahydrofolate + NADP+ <=> Dihydrofolate + NADPH + H+ (R00939, EC 1.5.1.3). Catalysed by dihydrofolate reductase / thymidylate synthase: 110803064.

[Valine/isoleucine biosynthesis, pyruvate => valine / 2-oxobutanoate => isoleucine (module M00019, complete in this genome)]
Step 1: Pyruvate <=> (S)-2-Acetolactate. (S)-2-Acetolactate + CO2 <=> 2 Pyruvate (R00226, EC 2.2.1.6). Catalysed by acetolactate synthase I/II/III large subunit: 110787281, 110802734; acetolactate synthase I/III small subunit: 110783389, 110788927.
Step 2: (S)-2-Acetolactate <=> 3-Hydroxy-3-methyl-2-oxobutanoic acid (R05071, EC 1.1.1.86). Catalysed by ketol-acid reductoisomerase: 110782657.
Step 3: 3-Hydroxy-3-methyl-2-oxobutanoic acid => (R)-2,3-Dihydroxy-3-methylbutanoate. (R)-2,3-Dihydroxy-3-methylbutanoate + NADP+ <=> 3-Hydroxy-3-methyl-2-oxobutanoic acid + NADPH + H+ (R04440, EC 1.1.1.86). Catalysed by ketol-acid reductoisomerase: 110782657.
* Alternative to steps 2-3: (S)-2-Acetolactate => (R)-2,3-Dihydroxy-3-methylbutanoate. (R)-2,3-Dihydroxy-3-methylbutanoate + NADP+ <=> (S)-2-Acetolactate + NADPH + H+ (R04439, EC 1.1.1.86). Catalysed by ketol-acid reductoisomerase: 110782657.
Step 4: (R)-2,3-Dihydroxy-3-methylbutanoate <=> 3-Methyl-2-oxobutanoic acid. (R)-2,3-Dihydroxy-3-methylbutanoate <=> 3-Methyl-2-oxobutanoic acid + H2O (R04441, EC 4.2.1.9). Catalysed by dihydroxy-acid dehydratase: 110788312, 110788698.
Step 5: 3-Methyl-2-oxobutanoic acid <=> L-Valine. L-Valine + 2-Oxoglutarate <=> 3-Methyl-2-oxobutanoic acid + L-Glutamate (R01214, EC 2.6.1.42). Catalysed by branched-chain amino acid aminotransferase: 110776294, 110797813, 110799474, 110799475, 110805614.
Step 6: New starting compound: 2-Oxobutanoate <=> (S)-2-Aceto-2-hydroxybutanoate. Pyruvate + 2-Oxobutanoate <=> (S)-2-Aceto-2-hydroxybutanoate + CO2 (R08648, EC 2.2.1.6). Catalysed by acetolactate synthase I/II/III large subunit: 110787281, 110802734; acetolactate synthase I/III small subunit: 110783389, 110788927.
Step 7: (S)-2-Aceto-2-hydroxybutanoate <=> (R)-3-Hydroxy-3-methyl-2-oxopentanoate (R05069, EC 1.1.1.86). Catalysed by ketol-acid reductoisomerase: 110782657.
Step 8: (R)-3-Hydroxy-3-methyl-2-oxopentanoate => (R)-2,3-Dihydroxy-3-methylpentanoate. (R)-2,3-Dihydroxy-3-methylpentanoate + NADP+ <=> (R)-3-Hydroxy-3-methyl-2-oxopentanoate + NADPH + H+ (R05068, EC 1.1.1.86). Catalysed by ketol-acid reductoisomerase: 110782657.
Step 9: (R)-2,3-Dihydroxy-3-methylpentanoate <=> (S)-3-Methyl-2-oxopentanoic acid. (R)-2,3-Dihydroxy-3-methylpentanoate <=> (S)-3-Methyl-2-oxopentanoic acid + H2O (R05070, EC 4.2.1.9). Catalysed by dihydroxy-acid dehydratase: 110788312, 110788698.
Step 10: (S)-3-Methyl-2-oxopentanoic acid <=> L-Isoleucine. L-Isoleucine + 2-Oxoglutarate <=> (S)-3-Methyl-2-oxopentanoic acid + L-Glutamate (R02199, EC 2.6.1.42). Catalysed by branched-chain amino acid aminotransferase: 110776294, 110797813, 110799474, 110799475, 110805614.

[Glycolysis (Embden-Meyerhof pathway), glucose => pyruvate (module M00001, complete in this genome)]
Step 1: alpha-D-Glucose <=> alpha-D-Glucose 6-phosphate. ATP + alpha-D-Glucose <=> ADP + alpha-D-Glucose 6-phosphate (R01786, EC 2.7.1.1). Catalysed by hexokinase: 110775512, 110783284, 110796875, 110796876, 110796877, 110800744.
Step 2: alpha-D-Glucose 6-phosphate <=> D-Fructose 6-phosphate (R13199, EC 5.3.1.9). Catalysed by glucose-6-phosphate isomerase: 110800798, 110801368.
Step 3: D-Fructose 6-phosphate <=> D-Fructose 1,6-bisphosphate. ATP + D-Fructose 6-phosphate <=> ADP + D-Fructose 1,6-bisphosphate (R00756, EC 2.7.1.11). Catalysed by 6-phosphofructokinase 1: 110774875, 110775735, 110781856, 110787419, 110803309.
Step 4: D-Fructose 1,6-bisphosphate <=> Glycerone phosphate + D-Glyceraldehyde 3-phosphate. Reaction R01068 (110778464, 110782089, 110786983, 110789721, 110792711, 110798352), as in step 5 of module M00165.
Step 5: Glycerone phosphate <=> D-Glyceraldehyde 3-phosphate. Reaction R01015 (110776032, 110786512, 110794829), as in step 4 of module M00165.
Step 6: D-Glyceraldehyde 3-phosphate <=> 3-Phospho-D-glyceroyl phosphate. Reaction R01061 (110793804, 110793898, 110803273), as in step 3 of module M00165. Alternatively: Reaction R01063 (110790548, 110805429), as in step 3 of module M00165.
Step 7: 3-Phospho-D-glyceroyl phosphate <=> 3-Phospho-D-glycerate. Reaction R01512 (110802147, 110804414, 110804423), as in step 2 of module M00165.
Step 8: 3-Phospho-D-glycerate <=> 2-Phospho-D-glycerate. 2-Phospho-D-glycerate <=> 3-Phospho-D-glycerate (R01518, EC 5.4.2.11, 5.4.2.12). Catalysed by 2,3-bisphosphoglycerate-dependent phosphoglycerate mutase: 110796156; 2,3-bisphosphoglycerate-independent phosphoglycerate mutase: 110783740, 110804669; 2,3-bisphosphoglycerate-dependent phosphoglycerate mutase: 110799832, 110799834.
Step 9: 2-Phospho-D-glycerate <=> Phosphoenolpyruvate. 2-Phospho-D-glycerate <=> Phosphoenolpyruvate + H2O (R00658, EC 4.2.1.11). Catalysed by enolase 1/2/3: 110778560, 110794638, 110796472.
Step 10: Phosphoenolpyruvate <=> Pyruvate. ATP + Pyruvate <=> ADP + Phosphoenolpyruvate (R00200, EC 2.7.1.40). Catalysed by pyruvate kinase: 110779762, 110782121, 110783680, 110784144, 110788809, 110792232, 110793796, 110804268.

[Lycopene biosynthesis, geranylgeranyl-PP => lycopene (module M00097, complete in this genome)]
Step 1: Geranylgeranyl diphosphate <=> Prephytoene diphosphate. 2 Geranylgeranyl diphosphate <=> Diphosphate + Prephytoene diphosphate (R02065, EC 2.5.1.32). Catalysed by 15-cis-phytoene synthase: 110777293, 110778963, 110797344, 110797345.
Step 2: Prephytoene diphosphate <=> 15-cis-Phytoene. Prephytoene diphosphate <=> Diphosphate + 15-cis-Phytoene (R04218, EC 2.5.1.32). Catalysed by 15-cis-phytoene synthase: 110777293, 110778963, 110797344, 110797345.
Step 3: 15-cis-Phytoene <=> 15,9'-dicis-Phytofluene. 15-cis-Phytoene + Plastoquinone <=> 15,9'-dicis-Phytofluene + Plastoquinol (R09653, EC 1.3.5.5). Catalysed by 15-cis-phytoene desaturase: 110787181.
Step 4: 15,9'-dicis-Phytofluene <=> 9,15,9'-tricis-zeta-Carotene. 15,9'-dicis-Phytofluene + Plastoquinone <=> 9,15,9'-tricis-zeta-Carotene + Plastoquinol (R09654, EC 1.3.5.5). Catalysed by 15-cis-phytoene desaturase: 110787181.
Step 5: 9,15,9'-tricis-zeta-Carotene <=> 9,9'-dicis-zeta-Carotene (R09655, EC 5.2.1.12). Catalysed by zeta-carotene isomerase: 110800142.
Step 6: 9,9'-dicis-zeta-Carotene <=> 7,9,9'-tricis-Neurosporene. 9,9'-dicis-zeta-Carotene + Quinone <=> 7,9,9'-tricis-Neurosporene + Hydroquinone (R09656, EC 1.3.5.6). Catalysed by zeta-carotene desaturase: 110797887.
Step 7: 7,9,9'-tricis-Neurosporene <=> 7,9,7',9'-tetracis-Lycopene. 7,9,9'-tricis-Neurosporene + Quinone <=> 7,9,7',9'-tetracis-Lycopene + Hydroquinone (R09658, EC 1.3.5.6). Catalysed by zeta-carotene desaturase: 110797887.
Step 8: 7,9,7',9'-tetracis-Lycopene <=> Lycopene (R07512, EC 5.2.1.13). Catalysed by prolycopene isomerase: 110798138.
Step 9: From the product of step 2: 15-cis-Phytoene <=> all-trans-Phytofluene. Reaction R09692.
Step 10: all-trans-Phytofluene <=> all-trans-zeta-Carotene. all-trans-Phytofluene + Acceptor <=> all-trans-zeta-Carotene + Reduced acceptor (R04787, EC 1.3.5.5). Catalysed by 15-cis-phytoene desaturase: 110787181.
Step 11: all-trans-zeta-Carotene <=> all-trans-Neurosporene. all-trans-zeta-Carotene + Reduced acceptor + Oxygen <=> all-trans-Neurosporene + 2 H2O + Acceptor (R04798, EC 1.3.5.6). Catalysed by zeta-carotene desaturase: 110797887.
Step 12: all-trans-Neurosporene <=> Lycopene. all-trans-Neurosporene + Reduced acceptor + Oxygen <=> Lycopene + Acceptor + 2 H2O (R04800, EC 1.3.5.6). Catalysed by zeta-carotene desaturase: 110797887.

[Photorespiration (module M00532, complete in this genome)]
Step 1: D-Ribulose 1,5-bisphosphate <=> 2-Phosphoglycolate + 3-Phospho-D-glycerate. D-Ribulose 1,5-bisphosphate + Oxygen <=> 3-Phospho-D-glycerate + 2-Phosphoglycolate (R03140, EC 4.1.1.39). Catalysed by ribulose-bisphosphate carboxylase large chain: rbcL; ribulose-bisphosphate carboxylase small chain: 110780027, 110798992, 110798993, 110799000.
Step 2: 2-Phosphoglycolate <=> Glycolate. 2-Phosphoglycolate + H2O <=> Glycolate + Orthophosphate (R01334, EC 3.1.3.18). Catalysed by phosphoglycolate phosphatase: 110783410, 110800318.
Step 3: Glycolate + Oxygen <=> Glyoxylate + Hydrogen peroxide (R00475, EC 1.1.3.15). Catalysed by (S)-2-hydroxy-acid oxidase: 110789961, 110804254, 110805661.
Step 4: Hydrogen peroxide => Oxygen. 2 Hydrogen peroxide <=> Oxygen + 2 H2O (R00009, EC 1.11.1.6). Catalysed by catalase: 110785096, 110790286.
Step 5: From the product of step 3: Glyoxylate + L-Glutamate <=> 2-Oxoglutarate + Glycine. Glycine + 2-Oxoglutarate <=> Glyoxylate + L-Glutamate (R00372, EC 2.6.1.4, 2.6.1.44). Catalysed by alanine-glyoxylate transaminase / (R)-3-amino-2-methylpropionate-pyruvate transaminase: 110790222, 110794781; alanine-glyoxylate transaminase / serine-glyoxylate transaminase / serine-pyruvate transaminase: 110783296; glutamate--glyoxylate aminotransferase: 110799230.
* Alternative to step 5: Glyoxylate <=> Glycine. L-Alanine + Glyoxylate <=> Pyruvate + Glycine (R00369, EC 2.6.1.44). Catalysed by alanine-glyoxylate transaminase / (R)-3-amino-2-methylpropionate-pyruvate transaminase: 110790222, 110794781; alanine-glyoxylate transaminase / serine-glyoxylate transaminase / serine-pyruvate transaminase: 110783296; glutamate--glyoxylate aminotransferase: 110799230.
Step 6: Glycine <=> L-Serine. 5,10-Methylenetetrahydrofolate + Glycine + H2O <=> Tetrahydrofolate + L-Serine (R00945, EC 2.1.2.1). Catalysed by glycine hydroxymethyltransferase: 110789254, 110791035, 110796500, 110798990, 110799021.
Step 7: L-Serine + Glyoxylate <=> Hydroxypyruvate + Glycine (R00588, EC 2.6.1.45). Catalysed by alanine-glyoxylate transaminase / serine-glyoxylate transaminase / serine-pyruvate transaminase: 110783296.
Step 8: Hydroxypyruvate <=> D-Glycerate. D-Glycerate + NAD+ <=> Hydroxypyruvate + NADH + H+ (R01388, EC 1.1.1.29, 1.1.1.81). Catalysed by glycerate dehydrogenase: 110791537; glyoxylate/hydroxypyruvate reductase: 110784328, 110795779, 110795780. Alternatively: D-Glycerate + NADP+ <=> Hydroxypyruvate + NADPH + H+ (R01392, EC 1.1.1.79, 1.1.1.81). Catalysed by glyoxylate/hydroxypyruvate reductase: 110784328, 110795779, 110795780; glyoxylate/succinic semialdehyde reductase: 110782898, 110786798.
Step 9: D-Glycerate <=> 3-Phospho-D-glycerate. ATP + D-Glycerate <=> ADP + 3-Phospho-D-glycerate (R01514, EC 2.7.1.31). Catalysed by D-glycerate 3-kinase: 110787789.
Step 10: From the product of step 7: Glycine <=> Ammonia. Glycine + Tetrahydrofolate + NAD+ <=> 5,10-Methylenetetrahydrofolate + Ammonia + CO2 + NADH + H+ (R01221, EC 1.4.1.27). Catalysed by glycine cleavage system P protein (glycine dehydrogenase): 110778027; dihydrolipoyl dehydrogenase: 110774724, 110778144; glycine cleavage system T protein (aminomethyltransferase): 110777111; glycine cleavage system H protein: 110781860, 110792339.

[Histidine biosynthesis, PRPP => histidine (module M00026, complete in this genome)]
Step 1: 5-Phospho-alpha-D-ribose 1-diphosphate <=> 1-(5-Phospho-D-ribosyl)-ATP. 1-(5-Phospho-D-ribosyl)-ATP + Diphosphate <=> ATP + 5-Phospho-alpha-D-ribose 1-diphosphate (R01071, EC 2.4.2.17). Catalysed by ATP phosphoribosyltransferase: 110783843.
Step 2: 1-(5-Phospho-D-ribosyl)-ATP <=> Phosphoribosyl-AMP. 1-(5-Phospho-D-ribosyl)-ATP + H2O <=> Phosphoribosyl-AMP + Diphosphate (R04035, EC 3.6.1.31). Catalysed by phosphoribosyl-AMP cyclohydrolase / phosphoribosyl-ATP pyrophosphohydrolase: 110799543.
Step 3: Phosphoribosyl-AMP <=> 5-(5-Phospho-D-ribosylaminoformimino)-1-(5-phosphoribosyl)-imidazole-4-carboxamide. Phosphoribosyl-AMP + H2O <=> 5-(5-Phospho-D-ribosylaminoformimino)-1-(5-phosphoribosyl)-imidazole-4-carboxamide (R04037, EC 3.5.4.19). Catalysed by phosphoribosyl-AMP cyclohydrolase / phosphoribosyl-ATP pyrophosphohydrolase: 110799543.
Step 4: 5-(5-Phospho-D-ribosylaminoformimino)-1-(5-phosphoribosyl)-imidazole-4-carboxamide <=> N-(5'-Phospho-D-1'-ribulosylformimino)-5-amino-1-(5''-phospho-D-ribosyl)-4-imidazolecarboxamide (R04640, EC 5.3.1.16). Catalysed by phosphoribosylformimino-5-aminoimidazole carboxamide ribotide isomerase: 110795820.
Step 5: N-(5'-Phospho-D-1'-ribulosylformimino)-5-amino-1-(5''-phospho-D-ribosyl)-4-imidazolecarboxamide <=> D-erythro-1-(Imidazol-4-yl)glycerol 3-phosphate. N-(5'-Phospho-D-1'-ribulosylformimino)-5-amino-1-(5''-phospho-D-ribosyl)-4-imidazolecarboxamide + L-Glutamine <=> D-erythro-1-(Imidazol-4-yl)glycerol 3-phosphate + 1-(5'-Phosphoribosyl)-5-amino-4-imidazolecarboxamide + L-Glutamate (R04558, EC 4.3.2.10). Catalysed by imidazole glycerol-phosphate synthase: 110786904, 110788079.
Step 6: D-erythro-1-(Imidazol-4-yl)glycerol 3-phosphate <=> 3-(Imidazol-4-yl)-2-oxopropyl phosphate. D-erythro-1-(Imidazol-4-yl)glycerol 3-phosphate <=> 3-(Imidazol-4-yl)-2-oxopropyl phosphate + H2O (R03457, EC 4.2.1.19). Catalysed by imidazoleglycerol-phosphate dehydratase: 110796929, 110801676.
Step 7: 3-(Imidazol-4-yl)-2-oxopropyl phosphate <=> L-Histidinol phosphate. L-Histidinol phosphate + 2-Oxoglutarate <=> 3-(Imidazol-4-yl)-2-oxopropyl phosphate + L-Glutamate (R03243, EC 2.6.1.9). Catalysed by histidinol-phosphate aminotransferase: 110789957.
Step 8: L-Histidinol phosphate <=> L-Histidinol. L-Histidinol phosphate + H2O <=> L-Histidinol + Orthophosphate (R03013, EC 3.1.3.15). Catalysed by inositol-phosphate phosphatase / L-galactose 1-phosphate phosphatase / histidinol-phosphatase: 110792578.
Step 9: L-Histidinol <=> L-Histidinal. L-Histidinol + NAD+ <=> L-Histidinal + NADH + H+ (R03012, EC 1.1.1.23). Catalysed by histidinol dehydrogenase: 110802091.
Step 10: L-Histidinal <=> L-Histidine. L-Histidinal + H2O + NAD+ <=> L-Histidine + NADH + H+ (R01163, EC 1.1.1.23). Catalysed by histidinol dehydrogenase: 110802091.

[De novo purine biosynthesis, PRPP + glutamine => IMP (module M00048, complete in this genome)]
Step 1: 5-Phospho-alpha-D-ribose 1-diphosphate + L-Glutamine <=> 5-Phosphoribosylamine. 5-Phosphoribosylamine + Diphosphate + L-Glutamate <=> L-Glutamine + 5-Phospho-alpha-D-ribose 1-diphosphate + H2O (R01072, EC 2.4.2.14). Catalysed by amidophosphoribosyltransferase: 110798145, 110800361.
Step 2: 5-Phosphoribosylamine <=> 5'-Phosphoribosylglycinamide. ATP + 5-Phosphoribosylamine + Glycine <=> ADP + Orthophosphate + 5'-Phosphoribosylglycinamide (R04144, EC 6.3.4.13). Catalysed by phosphoribosylamine---glycine ligase: 110787673.
Step 3: 5'-Phosphoribosylglycinamide <=> 5'-Phosphoribosyl-N-formylglycinamide. 10-Formyltetrahydrofolate + 5'-Phosphoribosylglycinamide <=> Tetrahydrofolate + 5'-Phosphoribosyl-N-formylglycinamide (R04325, EC 2.1.2.2). Catalysed by phosphoribosylglycinamide formyltransferase: 110781773.
